# Cardiolipin Biosynthesis CL(a-13:0/i-18:0/a-15:0/18:2(9Z,11Z))[rac] (SMP0522512)

Organism: Mus musculus
Category: Metabolite Pathway / Metabolic

## Summary
Cardiolipin (CL) is an important component of the inner mitochondrial membrane where it constitutes about 20% of the total lipid composition. It is essential for the optimal function of numerous enzymes that are involved in mitochondrial energy metabolism (Wikipedia). Cardiolipin biosynthesis occurs mainly in the mitochondria, but there also exists an alternative synthesis route for CDP-diacylglycerol that takes place in the endoplasmic reticulum. This second route may supplement this pathway. All membrane-localized enzymes are coloured dark green in the image. First, dihydroxyacetone phosphate (or glycerone phosphate) from glycolysis is used by the cytosolic enzyme glycerol-3-phosphate dehydrogenase [NAD(+)] to synthesize sn-glycerol 3-phosphate. Second, the mitochondrial outer membrane enzyme glycerol-3-phosphate acyltransferase esterifies an acyl-group to the sn-1 position of sn-glycerol 3-phosphate to form 1-acyl-sn-glycerol 3-phosphate (lysophosphatidic acid or LPA). Third, the enzyme 1-acyl-sn-glycerol-3-phosphate acyltransferase converts LPA into phosphatidic acid (PA or 1,2-diacyl-sn-glycerol 3-phosphate) by esterifying an acyl-group to the sn-2 position of the glycerol backbone. PA is then transferred to the inner mitochondrial membrane to continue cardiolipin synthesis. Fourth, magnesium-dependent phosphatidate cytidylyltransferase catalyzes the conversion of PA into CDP-diacylglycerol. Fifth, CDP-diacylglycerol--glycerol-3-phosphate 3-phosphatidyltransferase synthesizes phosphatidylglycerophosphate (PGP). Sixth, phosphatidylglycerophosphatase and protein-tyrosine phosphatase dephosphorylates PGP to form phosphatidylglycerol (PG). Last, cardiolipin synthase catalyzes the synthesis of cardiolipin by transferring a phosphatidyl group from a second CDP-diacylglycerol to PG. It requires a divalent metal cation cofactor.

## Proteins
Glycerol-3-phosphate dehydrogenase [NAD(+)], cytoplasmic (Gpd1, P13707); Glycerol-3-phosphate dehydrogenase [NAD(+)], cytoplasmic (Gpd1, Q5DTS5); 1-Acyl-sn-glycerol-3-phosphate acyltransferase epsilon (Agpat5, Q9D1E8); 1-acyl-sn-glycerol-3-phosphate acyltransferase epsilon (Agpat5, Q8CGN6); Phosphatidate cytidylyltransferase 2 (Cds2, Q99L43); Phosphatidate cytidylyltransferase 2 (Cds2, Q6NSU1); CDP-diacylglycerol--glycerol-3-phosphate 3-phosphatidyltransferase, mitochondrial (Pgs1, Q8BHF7); CDP-diacylglycerol--glycerol-3-phosphate 3-phosphatidyltransferase, mitochondrial (Pgs1, Q8R4R7); Phosphatidylglycerophosphatase and protein-tyrosine phosphatase 1 (Ptpmt1, Q66GT5); Phosphatidylglycerophosphatase and protein-tyrosine phosphatase 1 (Ptpmt1, Q9D622); Glycerol-3-phosphate acyltransferase; Cardiolipin synthase

## Genes in the diagram
Gpam, Crls1

## Metabolites
Anteisotridecanoyl-CoA; CDP-DG(a-13:0/i-18:0); CDP-DG(a-15:0/18:2(9Z,11Z)); Coenzyme A; Cytidine monophosphate; Cytidine triphosphate; Dihydroxyacetone phosphate; Glycerol 3-phosphate; Hydrogen Ion; Isooctadecanoyl-CoA; LysoPA(a-13:0/0:0); NAD; NADH; PA(a-13:0/i-18:0); PG(16:0/16:0); PGP(a-13:0/i-18:0); Phosphate; Pyrophosphate; Water

## Reactions among these elements
1. Dihydroxyacetone phosphate + NADH => Glycerol 3-phosphate + NAD; catalyst: Glycerol-3-phosphate dehydrogenase [NAD(+)], cytoplasmic (Gpd1)
2. Anteisotridecanoyl-CoA + Glycerol 3-phosphate => Coenzyme A + LysoPA(a-13:0/0:0); catalyst: Glycerol-3-phosphate acyltransferase
3. LysoPA(a-13:0/0:0) + Isooctadecanoyl-CoA => PA(a-13:0/i-18:0) + Coenzyme A; catalyst: 1-Acyl-sn-glycerol-3-phosphate acyltransferase epsilon
4. Cytidine triphosphate + PA(a-13:0/i-18:0) => Pyrophosphate + CDP-DG(a-13:0/i-18:0); catalyst: Phosphatidate cytidylyltransferase 2
5. CDP-DG(a-13:0/i-18:0) + Glycerol 3-phosphate => PGP(a-13:0/i-18:0) + Cytidine monophosphate; catalyst: CDP-diacylglycerol--glycerol-3-phosphate 3-phosphatidyltransferase, mitochondrial

## References
PMID 3027100, PMID 3755721, PMID 3015943, PMID 1721057, PMID 16682971, PMID 16141072